OptFlux repository model iMM904: Folate Metabolism
Organism: Saccharomyces cerevisiae S288C
28 reactions and 21 genes.

1. 4 amino 4 deoxychorismate synthase (ADCS), EC 2.6.1.85
   chorismate + L Glutamine → 4 amino 4 deoxychorismate + L Glutamate  (cytosol)
   Genes: ABZ1 [YNR033W]

2. 4 aminobenzoate synthase (ADCL), EC 4.1.3.38
   4 amino 4 deoxychorismate → 4 Aminobenzoate + H + Pyruvate  (cytosol)
   Genes: ABZ2 [YMR289W]

3. dihydrofolate synthase (DHFS), EC 6.3.2.12
   ATP + Dihydropteroate + L Glutamate → ADP + 7 8 Dihydrofolate + H + Phosphate  (cytosol)

4. dihydrofolate reductase irreversible (DHFRi), EC 1.5.1.3
   7 8 Dihydrofolate + H + Nicotinamide adenine dinucleotide phosphate reduced → NADP+ + 5 6 7 8 Tetrahydrofolate  (cytosol)
   Genes: DFR1 [YOR236W]

5. formate tetrahydrofolate ligase (FTHFLi), EC 6.3.4.3
   ATP + Formate + 5 6 7 8 Tetrahydrofolate → 10 Formyltetrahydrofolate + ADP + Phosphate  (cytosol)
   Genes: ADE3 [YGR204W]

6. methenyltetrahydrofolate cyclohydrolase (MTHFC), EC 3.5.4.9
   H2O + 5 10 Methenyltetrahydrofolate ⇌ 10 Formyltetrahydrofolate + H  (cytosol)
   Genes: ADE3 [YGR204W]

7. TetrahydrofolateL glutamate gamma ligase ADP forming (THFGLUS), EC 6.3.2.17
   ATP + L Glutamate + 5 6 7 8 Tetrahydrofolate ⇌ ADP + H + Phosphate + Tetrahydrofolyl Glu 2  (cytosol)
   Genes: RMA1 [YKL132C] or MET7 [YOR241W] or FOL3 [YMR113W]

8. aspartate oxidase (ASPOcm), EC 1.4.3.16
   L Aspartate [cytosol] + FAD [mitochondria] → H [cytosol] + Iminoaspartate [cytosol] + FADH2 [mitochondria]

9. quinolinate synthase (QULNS), EC 2.5.1.72
   Dihydroxyacetone phosphate + Iminoaspartate → 2 H2O + Phosphate + Quinolinate  (cytosol)

10. dihydrofolate reductase mitochondrial (DHFRim), EC 1.5.1.3
   7 8 Dihydrofolate + H + Nicotinamide adenine dinucleotide phosphate reduced → NADP+ + 5 6 7 8 Tetrahydrofolate  (mitochondria)
   Genes: DFR1 [YOR236W]

11. formate tetrahydrofolate ligase mitochondrial irreversible (FTHFLmi), EC 6.3.4.3
   ATP + Formate + 5 6 7 8 Tetrahydrofolate → 10 Formyltetrahydrofolate + ADP + Phosphate  (mitochondria)
   Genes: MIS1 [YBR084W]

12. methenyltetrahydrifikate cyclohydrolase mitochondrial (MTHFCm), EC 3.5.4.9
   H2O + 5 10 Methenyltetrahydrofolate ⇌ 10 Formyltetrahydrofolate + H  (mitochondria)
   Genes: MIS1 [YBR084W]

13. dihydroneopterin aldolase (DHNPAm), EC 4.1.2.25
   Dihydroneopterin → 2 Amino 4 hydroxy 6 hydroxymethyl 7 8 dihydropteridine + Glycolaldehyde + H  (mitochondria)
   Genes: FOL1 [YNL256W]

14. dihydropteroate synthase mitochondrial (DHPSm), EC 2.5.1.15
   2 Amino 4 hydroxy 6 hydroxymethyl 7 8 dihydropteridine + 4 Aminobenzoate → Dihydropteroate + H2O  (mitochondria)
   Genes: FOL1 [YNL256W]

15. 2 amino 4 hydroxy 6 hydroxymethyldihydropteridine diphosphokinase mitochondrial (HPPKm), EC 2.7.6.3
   2 Amino 4 hydroxy 6 hydroxymethyl 7 8 dihydropteridine + ATP → 2 Amino 4 hydroxy 6 hydroxymethyl 7 8 dihydropteridine diphosphate + AMP + H  (mitochondria)
   Genes: FOL1 [YNL256W]

16. dihydropteroate synthase mitochondrial (FOLD3m), EC 2.5.1.15
   2 Amino 4 hydroxy 6 hydroxymethyl 7 8 dihydropteridine diphosphate + 4 Aminobenzoate → Dihydropteroate + Diphosphate  (mitochondria)
   Genes: FOL1 [YNL256W]

17. 5 formethyltetrahydrofolate cyclo ligase (FTHFCL), EC 6.3.3.2
   5 Formyltetrahydrofolate + ATP → ADP + 5 10 Methenyltetrahydrofolate + Phosphate  (cytosol)
   Genes: FAU1 [YER183C]

18. methylenetetrahydrofolate dehydrogenase NADP (MTHFD), EC 1.5.1.5
   5 10 Methylenetetrahydrofolate + NADP+ ⇌ 5 10 Methenyltetrahydrofolate + Nicotinamide adenine dinucleotide phosphate reduced  (cytosol)
   Genes: ADE3 [YGR204W]

19. 5 Formyltetrahydrofolate10 Formyltetrahydrofolate isomerase (FTHFI)
   5 Formyltetrahydrofolate + ATP + H2O → 10 Formyltetrahydrofolate + ADP + H + Phosphate  (cytosol)

20. GTP cyclohydrolase I (GTPCI), EC 3.5.4.16
   GTP + H2O → 2 Amino 4 hydroxy 6 erythro 1 2 3 trihydroxypropyl dihydropteridine triphosphate + Formate + H  (cytosol)
   Genes: FOL2 [YGR267C]

21. alkaline phosphatase Dihydroneopterin (AKP1), EC 3.1.3.1
   2 Amino 4 hydroxy 6 erythro 1 2 3 trihydroxypropyl dihydropteridine triphosphate + 3 H2O → Dihydroneopterin + 2 H + 3 Phosphate  (cytosol)
   Genes: PHO8 [YDR481C]

22. Dihydroneopterin triphosphate pyrophosphatase (DNTPPA), EC 3.6.1.67
   2 Amino 4 hydroxy 6 erythro 1 2 3 trihydroxypropyl dihydropteridine triphosphate + H2O → Dihydroneopterin monophosphate + H + Diphosphate  (cytosol)

23. Dihydroneopterin monophosphate dephosphorylase (DNMPPA), EC 3.6.1, 3.6.1.-
   Dihydroneopterin monophosphate + H2O → Dihydroneopterin + Phosphate  (cytosol)
   Genes: GET3 [YDL100C]

24. methylenetetrahydrofolate dehydrogenase NAD (MTHFD2i), EC 1.5.1.5
   5 10 Methylenetetrahydrofolate + NAD+ → 5 10 Methenyltetrahydrofolate + Nicotinamide adenine dinucleotide reduced  (cytosol)
   Genes: MTD1 [YKR080W]

25. methylenetetrahydrofolate dehydrogenase NADP mitochondrial (MTHFDm), EC 1.5.1.5
   5 10 Methylenetetrahydrofolate + NADP+ ⇌ 5 10 Methenyltetrahydrofolate + Nicotinamide adenine dinucleotide phosphate reduced  (mitochondria)
   Genes: MIS1 [YBR084W]

26. tetrahydrofolate aminomethyltransferase mitochondrial (THFATm), EC 2.1.2.10
   H2O + 5 10 Methenyltetrahydrofolate → 5 Formyltetrahydrofolate + H  (mitochondria)
   Genes: GCV1 [YDR019C] and GCV2 [YMR189W] and GCV3 [YAL044C] and (PDB1 [YBR221C] and PDA1 [YER178W])

27. 5 formethyltetrahydrofolate cyclo ligase mitochondrial (FTHFCLm), EC 6.3.3.2
   5 Formyltetrahydrofolate + ATP → ADP + 5 10 Methenyltetrahydrofolate + Phosphate  (mitochondria)

28. 5 10 methylenetetrahydrofolatereductase NADPH (MTHFR3), EC 1.5.1.20
   2 H + 5 10 Methylenetetrahydrofolate + Nicotinamide adenine dinucleotide phosphate reduced → 5 Methyltetrahydrofolate + NADP+  (cytosol)
   Genes: MET12 [YPL023C] or MET13 [YGL125W]